AGORA2 Bacteroides sp 3 2 5, a genome-scale metabolic model of Bacteroides sp 3 2 5: subsystems with one or two reactions

Aminobenzoate degradation
1. 4-Nitrophenyl phosphate phosphohydrolase (4NTPPH2), EC 3.1.3.1, 3.1.3.2, 3.1.3.41
   4-nitrophenyl phosphate(2-) + H2O => H+ + phosphate + 4-Hydroxynitrobenzene, p-Nitrophenol  (cytosol)
   Genes: 457392.3.peg.1482 or 457392.3.peg.3624 or (457392.3.peg.674 and 457392.3.peg.675)

Phosphonate and phosphinate metabolism
1. 2 aminoethylphosphonate pyruvate transaminase (AEPPT), EC 2.6.1.37
   (2-Aminoethyl)phosphonate + Pyruvate => L-alanine + Phosphonoacetaldehyde  (cytosol)
   Genes: 457392.3.peg.2975

Glutathione metabolism
1. Alanyl Aminopeptidase (Cys-Gly) (AMPTASECG), EC 3.4.11.1, 3.4.11.2, 3.4.11.23, 3.4.13.-, 3.4.13.18
   L-cysteinylglycine + H2O => L-cysteine + Glycine  (cytosol)
   Genes: 457392.3.peg.1961 or 457392.3.peg.2709 or 457392.3.peg.3596 or 457392.3.peg.406 or 457392.3.peg.522

Beta-alanine metabolism
1. Aspartate 1-Decarboxylase (ASP1DC), EC 4.1.1.11, 4.1.1.15
   L-aspartate + H+ => beta-alanine + CO2  (cytosol)
   Genes: 457392.3.1545.peg

Benzoate degradation
1. 4-carboxymuconolactone decarboxylase (CMLDC), EC 4.1.1.44
   2-Carboxy-2,5-dihydro-5-oxofuran-2-acetate + H+ => 5-Oxo-4,5-dihydrofuran-2-acetate + CO2  (cytosol)
   Genes: 457392.3.peg.2277 or 457392.3.peg.3769

Cholesterol metabolism
1. Dimethylallyltranstransferase (DMATT), EC 2.5.1.1
   Dimethylallyl diphosphate + Isopentenyl diphosphate => Geranyl diphosphate + Diphosphate  (cytosol)
   Genes: 457392.3.peg.1026 or 457392.3.peg.3023
2. Geranyltranstransferase (GRTT), EC 2.5.1.10
   Geranyl diphosphate + Isopentenyl diphosphate => Farnesyl diphosphate + Diphosphate  (cytosol)
   Genes: 457392.3.peg.1026 or 457392.3.peg.3023

Nucleotide sugar metabolism
1. Glucose-1-Phosphate Thymidylyltransferase (G1PTT), EC 2.7.7.24
   dTTP + D-Glucose 1-phosphate + H+ => dTDP-glucose(2-) + Diphosphate  (cytosol)
   Genes: 457392.3.peg.1458 or 457392.3.peg.165 or 457392.3.peg.2940 or 457392.3.peg.2993 or 457392.3.peg.383 or 457392.3.peg.4029
2. DTDPglucose 4, 6-Dehydratase (TDPGDH), EC 4.2.1.46
   dTDP-glucose(2-) => dTDP-4-dehydro-6-deoxy-alpha-D-glucose(2-) + H2O  (cytosol)
   Genes: 457392.3.peg.2992

Heparan sulfate degradation
1. B-galactosidase (Lactulose) (GALASE_LACTL)
   H2O + Lactulose => D-Fructose + D-Galactose  (cytosol)
   Genes: 457392.3.4085_15.peg or 457392.3.798_12.peg or 457392.3.845_12.peg

tRNA Charging
1. Glutamyl-tRNA synthetase (GLUTRS), EC 6.1.1.17
   ATP + L-glutamate + tRNA (Glu) => AMP + L-Glutamyl-tRNA(Glu) + Diphosphate  (cytosol)
   Genes: 457392.3.peg.3548

Tetrahydrobiopterin metabolism
1. GTP Cyclohydrolase I (GTPCI), EC 3.5.4.16
   GTP + H2O => 7,8-dihydroneopterin 3-triphosphate(4-) + Formate + H+  (cytosol)
   Genes: 457392.3.3272_1.peg

Miscellaneous
1. Carboxylic Acid Dissociation (H2CO3D), EC 4.2.1.1
   CO2 + H2O <=> H+ + Bicarbonate  (cytosol)
   Genes: 457392.3.peg.2010

Biosynthesis of siderophore group nonribosomal peptides
1. isochorismatase (ICHORT), EC 3.3.2.1
   H2O + Isochorismate => 2,3-Dihydro-2,3-dihydroxybenzoate + Pyruvate  (cytosol)
   Genes: 457392.3.peg.2818

Squalene and cholesterol synthesis
1. Isopentenyl-Diphosphate D-Isomerase (IPDDI), EC 5.3.3.2
   Isopentenyl diphosphate <=> Dimethylallyl diphosphate  (cytosol)
   Genes: 457392.3.peg.3200

Aminophosphonate metabolism
1. phosphonoacetaldehyde hydrolase (PACTH), EC 3.11.1.1
   H2O + Phosphonoacetaldehyde => Acetaldehyde + phosphate  (cytosol)
   Genes: 457392.3.peg.2976

Oxidative phosphorylation
1. Inorganic Diphosphatase (PPA), EC 3.6.1.1
   H2O + Diphosphate => H+ + 2 phosphate  (cytosol)
2. Inorganic Triphosphatase (PPA2), EC 3.6.1.25
   H2O + triphosphate(5-) => H+ + phosphate + Diphosphate  (cytosol)

Heme synthesis
1. protoporphyrin hydrolase (PPPH), EC 1.3.3.4
   3 O2 + 2 Protoporphyrinogen IX => 6 H2O + 2 Protoporphyrin  (cytosol)
   Genes: 457392.3.peg.3776

Others
1. NADPH protein-disulfide oxidoreductase (PRODTHLOX)
   NADP+ + Protein dithiol <=> H+ + NADPH + Protein disulfide  (cytosol)
   Genes: 457392.3.peg.1909
2. Peptide-methionine thioredoxin-disulfide S-oxidoreductase (TRDOXOX)
   H2O + Peptide-L-methionine + Oxidized thioredoxin <=> Peptide-L-methionine (R)-S-oxide + Reduced thioredoxin  (cytosol)
   Genes: 457392.3.peg.2859

Lipoate metabolism
1. RE1944 (RE1944C), EC 2.3.1.65
   ATP + Lipoate <=> lipoyl-AMP(1-) + Diphosphate  (cytosol)
   Genes: 457392.3.peg.82

Sulfur metabolism
1. Sulfate adenyltransferase (SADT2), EC 2.7.7.4
   ATP + GTP + H2O + sulfate => 5-adenylyl sulfate(2-) + GDP + phosphate + Diphosphate  (cytosol)
   Genes: 457392.3.peg.42 and 457392.3.peg.43
2. Thioredoxin reductase (EC 1.8.1.9) (TRDRr)
   H+ + NADPH + Oxidized thioredoxin <=> NADP+ + Reduced thioredoxin  (cytosol)
   Genes: 457392.3.peg.1515

Zeatin biosynthesis
1. Thiazole tautomerase (TenI) (THZT)
   2-[(2R,5Z)-2-Carboxy-4-methylthiazol-5(2H)-ylidene]ethyl phosphate <=> 4-Methyl-5-[2-(phosphonooxy)ethyl]-1,3-thiazole-2-carboxylate  (cytosol)
   Genes: 457392.3.2701_3.peg